One subsystem of S1SBMLmodel (MolecularBioinformatics/NAD-GSMM), a genome-scale metabolic model of Homo sapiens: 6 reactions and 7 genes.

1. ME2m (S)-Malate + NADP+ --> Pyruvate + CO2 + NADPH + H+, EC 1.1.1.40
   (S)-Malate + NADP => CO2 + NADPH + Pyruvate  (unknownCompartment2)
   Genes: ME3

2. PCm ATP + Pyruvate + HCO3- --> ADP + Orthophosphate + Oxaloacetate, EC 6.4.1.1
   ATP + HCO3- + Pyruvate => ADP + H + Oxaloacetate + Orthophosphate  (unknownCompartment2)
   Genes: PC

3. r0081 L-Alanine + 2-Oxoglutarate --> Pyruvate + L-Glutamate, EC 2.6.1.2
   2-Oxoglutarate + L-Alanine <=> L-Glutamate + Pyruvate  (unknownCompartment2)
   Genes: GPT2

4. ME1m (S)-malate + NAD+ = pyruvate + CO(2) + NADH., EC 1.1.1.38
   (S)-Malate + NAD => CO2 + NADH + Pyruvate  (unknownCompartment2)
   Genes: ME2

5. ACITLm MitoCore ATP + Citrate + CoA --> ADP + Orthophosphate + Acetyl-CoA + Oxaloacetate, EC 2.3.3.8
   ATP + Citrate + CoA => Acetyl-CoA + ADP + Oxaloacetate + Orthophosphate  (unknownCompartment2)
   Genes: ACLY

6. ADK1m ATP + AMP --> 2 ADP, EC 2.7.4.3
   AMP + ATP <=> 2 ADP  (unknownCompartment2)
   Genes: AK2 or AK3

Genes: PC, ME3, ME2, GPT2, ACLY, AK2, AK3

Subsystem: TCA cycle periphery